Pyrimidine metabolism in Candidatus Portiera aleyrodidarum BT-B-HRs
Subsystem of Path2Models BMID000000142370, a genome-scale metabolic model of Candidatus Portiera aleyrodidarum BT-B-HRs. It holds 7 reactions and 7 genes.
The model assigns no subsystems; reactions are grouped by the KEGG pathway of their KEGG reaction, so a group may be only a fragment of its pathway. Arrows are two-way because the pipeline did not curate directions.

1. hydrogen-carbonate:L-glutamine amido-ligase (ADP-forming, carbamate-phosphorylating) (MNXR33037_i), EC 6.3.5.5
   H2O + 2 ATP + L-glutamine zwitterion + bicarbonate <-> 2 H(+) + carbamoyl phosphate(2-) + 2 ADP + L-glutamate + phosphate  (intracellular)
   Genes: C530_178 or C530_179

2. polyribonucleotide:phosphate uridylyltransferase (MNXR59153_i), EC 2.7.7.8
   UDP + A 3'-phosphopolynucleotide <-> A 3'-phosphopolynucleotide + phosphate  (intracellular)
   Genes: C530_132

3. UTP:RNA uridylyltransferase (MNXR59158_i), EC 2.7.7.48, 2.7.7.52, 2.7.7.6
   diphosphate(3-) + A 3'-phosphopolynucleotide <-> UTP (3-) + A 3'-phosphopolynucleotide  (intracellular)
   Genes: C530_063 or C530_064 or C530_094

4. CTP:RNA cytidylyltransferase (DNA-directed) (MNXR59157_i), EC 2.7.7.48, 2.7.7.6
   A 3'-phosphopolynucleotide + CTP(3-) <-> diphosphate(3-) + A 3'-phosphopolynucleotide  (intracellular)
   Genes: C530_063 or C530_064 or C530_094

5. polyribonucleotide:phosphate cytidylyltransferase (MNXR59155_i), EC 2.7.7.8
   CDP + A 3'-phosphopolynucleotide <-> A 3'-phosphopolynucleotide + phosphate  (intracellular)
   Genes: C530_132

6. Deoxycytidine triphosphate:DNA deoxynucleotidyltransferase (DNA-directed) (MNXR14584_i), EC 2.7.7.7
   diphosphate(3-) + DNA <-> dCTP(3-) + DNA  (intracellular)
   Genes: C530_168

7. deoxythymidine triphosphate:DNA deoxynucleotidyltransferase (DNA-directed) (MNXR14585_i), EC 2.7.7.7
   diphosphate(3-) + DNA <-> dTTP(3-) + DNA  (intracellular)
   Genes: C530_168